Sphingolipid metabolism in Lachnoanaerobaculum saburreum 2 (metagenomic species pangenome msp_1788)
Subsystem of Gut microbiome atlas model msp_1788, a genome-scale metabolic model of Lachnoanaerobaculum saburreum 2 (metagenomic species pangenome msp_1788). It holds 3 reactions.
The model file names no subsystems; reactions are grouped by the subsystem or pathway that their identifiers have in BiGG, VMH, KEGG or MetaCyc, so a group may be only a fragment of its pathway.

1. beta-D-Galactosyl-1,4-beta-D-glucosylceramide galactohydrolase, EC 3.2.1.23
   H2O + LacCer → beta D-Galactose + Glucocerebroside  (cytosol)

2. beta-D-Galactosyl-1,4-beta-D-glucosylceramide galactohydrolase, EC 3.2.1.23
   H2O + LacCer → Galactose + Glucocerebroside  (cytosol)

3. Digalactosylceramide galactohydrolase, EC 3.2.1.22
   H2O + Digalactosylceramide → Galactose + Cerebroside  (cytosol)